Glycerolipid metabolism in Streptococcus thermophilus (strain ATCC BAA-250 / LMG 18311)
Subsystem of Path2Models BMID000000141855, a genome-scale metabolic model of Streptococcus thermophilus (strain ATCC BAA-250 / LMG 18311). It holds 6 reactions and 11 genes.
The model assigns no subsystems; reactions are grouped by the KEGG pathway of their KEGG reaction, so a group may be only a fragment of its pathway. Arrows are two-way because the pipeline did not curate directions.

- H(+) + 3-phospho-D-glycerate + ADP <=> D-glycerate + ATP in the intracellular. ATP:(R)-glycerate 3-phosphotransferase (EC 2.7.1.31), encoded by stu0633 or MetaCyc_GI6K_678_MONOMER.
- H(+) + UDP + 3-D-Glucosyl-1,2-diacylglycerol <=> UDP-D-glucose(2-) + 1,2-diacyl-sn-glycerol in the intracellular. UDPglucose:1,2-diacylglycerol 3-D-glucosyltransferase (EC 2.4.1.157), encoded by stu0570.
- H(+) + a 1,2-diacylglycerol-3-phosphate + ADP <=> ATP + 1,2-diacyl-sn-glycerol in the intracellular. ATP:1,2-diacylglycerol 3-phosphotransferase (EC 2.7.1.107), encoded by stu0618 or MetaCyc_GI6K_663_MONOMER.
- 1,2-diacyl-sn-glycerol + phosphate <=> a 1,2-diacylglycerol-3-phosphate + H2O in the intracellular. 1,2-diacyl-sn-glycerol 3-phosphate phosphohydrolase (EC 3.1.3.4, 3.1.3.81), encoded by stu0618.
- a 1,2-diacylglycerol-3-phosphate + CoA <=> 1-acyl-sn-glycerol 3-phosphate + acyl-CoA in the intracellular. acyl-CoA:1-acyl-sn-glycerol-3-phosphate 2-O-acyltransferase (EC 2.3.1.51), encoded by stu1563 or MetaCyc_GI6K_1509_MONOMER.
- CoA + 1-acyl-sn-glycerol 3-phosphate <=> acyl-CoA + sn-glycerol 3-phosphate(2-) in the intracellular. acyl-CoA:sn-glycerol-3-phosphate 1-O-acyltransferase (EC 2.3.1.15), encoded by stu0028 or stu0587 or MetaCyc_GI6K_49_MONOMER or MetaCyc_GI6K_629_MONOMER.

Genes: stu0633, MetaCyc_GI6K_678_MONOMER, stu0570, stu1563, MetaCyc_GI6K_1509_MONOMER, stu0028, stu0587, MetaCyc_GI6K_49_MONOMER, MetaCyc_GI6K_629_MONOMER, stu0618, MetaCyc_GI6K_663_MONOMER